AGORA2 Aeromonas veronii AMC34: Cholesterol metabolism
Organism: Aeromonas veronii AMC34
5 reactions and 6 genes.

- Dimethylallyl diphosphate + Isopentenyl diphosphate => Geranyl diphosphate + Diphosphate in the cytosol. Dimethylallyltranstransferase (EC 2.5.1.1), encoded by HMPREF1168_RS08445 and unknown gene and (WP_005341058.1 or HMPREF1168_RS00435) and unknown gene.
- Geranyl diphosphate + Isopentenyl diphosphate => Farnesyl diphosphate + Diphosphate in the cytosol. Geranyltranstransferase (EC 2.5.1.10), encoded by (HMPREF1168_RS08445 and unknown gene and (HMPREF1168_RS00435 or WP_005341058.1) and unknown gene) or HMPREF1168_RS08445.
- Farnesyl diphosphate + Isopentenyl diphosphate => 2-trans,6-trans,10-trans-geranylgeranyl diphosphate(3-) + Diphosphate in the cytosol. Farnesyltranstransferase (EC 2.5.1.29), encoded by WP_005341058.1 or HMPREF1168_RS00435.
- Farnesyl diphosphate + Isopentenyl diphosphate => Diphosphate + trans,trans,cis-Geranylgeranyl diphosphate in the cytosol. Farnesyltranstransferase (Trans, Trans, Cis-Geranylgeranyl Diphosphate-Generating) (EC 2.5.1.-), encoded by HMPREF1168_RS09170.
- H+ + NADH + O2 + squalene => (S)-2,3-epoxysqualene + H2O + NAD+ in the cytosol. Squalene epoxidase (nad[c]), encoded by WP_005344015.1 or WP_005341498.1.